Path2Models BMID000000140395: Glycolysis / Gluconeogenesis
Organism: Xylanimonas cellulosilytica (strain DSM 15894 / CECT 5975 / LMG 20990 / XIL07)
43 reactions and 79 genes.
The model assigns no subsystems; reactions are grouped by the KEGG pathway of their KEGG reaction, so a group may be only a fragment of its pathway. Arrows are two-way because the pipeline did not curate directions.

1. D-fructose-1,6-bisphosphate D-glyceraldehyde-3-phosphate-lyase (glycerone-phosphate-forming) (MNXR2184_i), EC 4.1.2.13
   D-fructofuranose 1,6-bisphosphate(4-) <=> D-glyceraldehyde 3-phosphate + glycerone phosphate  (intracellular)
   Genes: Xcel_0078 or Xcel_3142 or MetaCyc_GHA2_81_MONOMER or MetaCyc_GHA2_2194_MONOMER or MetaCyc_GHA2_2202_MONOMER or MetaCyc_GHA2_3201_MONOMER

2. D-glyceraldehyde-3-phosphate:NAD+ oxidoreductase (phosphorylating) (MNXR2549_i), EC 1.2.1.12, 1.2.1.13, 1.2.1.59
   H(+) + NADH(2-) + 3-phosphonato-D-glyceroyl phosphate(4-) <=> D-glyceraldehyde 3-phosphate + NAD(+) + phosphate  (intracellular)
   Genes: Xcel_1548 or MetaCyc_GHA2_1579_MONOMER or MetaCyc_GHA2_2346_MONOMER

3. D-glyceraldehyde-3-phosphate aldose-ketose-isomerase (MNXR5115_i), EC 5.3.1.1
   glycerone phosphate <=> D-glyceraldehyde 3-phosphate  (intracellular)
   Genes: Xcel_1550 or MetaCyc_GHA2_1581_MONOMER

4. D-glyceraldehyde-3-phosphate:NADP+ oxidoreductase (phosphorylating) (MNXR2550_i), EC 1.2.1.13, 1.2.1.59
   H(+) + 3-phosphonato-D-glyceroyl phosphate(4-) + NADPH <=> NADP(+) + D-glyceraldehyde 3-phosphate + phosphate  (intracellular)
   Genes: Xcel_1548

5. Acetaldehyde:NADP+ oxidoreductase (MNXR658_i), EC 1.2.1.3, 1.2.1.4, 1.2.1.5
   H2O + NADP(+) + acetaldehyde <=> 2 H(+) + acetate + NADPH  (intracellular)
   Genes: Xcel_0913

6. Acetaldehyde:NAD+ oxidoreductase (MNXR657_i), EC 1.17.1.4, 1.2.1.18, 1.2.1.19, 1.2.1.21, 1.2.1.22, 1.2.1.24, 1.2.1.28, 1.2.1.3, 1.2.1.31, 1.2.1.32, 1.2.1.36, 1.2.1.39, 1.2.1.41, 1.2.1.46, 1.2.1.47, 1.2.1.48, 1.2.1.5, 1.2.1.69, 1.2.1.8, 1.5.1.12
   H2O + acetaldehyde + NAD(+) <=> 2 H(+) + NADH(2-) + acetate  (intracellular)
   Genes: Xcel_0913 or MetaCyc_GHA2_707_MONOMER or MetaCyc_GHA2_931_MONOMER or MetaCyc_GHA2_1254_MONOMER or MetaCyc_GHA2_2666_MONOMER

7. Acetate:CoA ligase (AMP-forming) (MNXR453_i), EC 6.2.1.1
   diphosphate(3-) + AMP + acetyl-CoA(4-) <=> CoA + acetate + ATP  (intracellular)
   Genes: Xcel_0318 or MetaCyc_GHA2_328_MONOMER

8. Acetate:CoA ligase (ADP-forming) (MNXR9724_i), EC 6.2.1.13
   CoA + acetate + ATP <=> acetyl-CoA(4-) + ADP + phosphate  (intracellular)
   Genes: Xcel_0318

9. acetyl-CoA:enzyme N6-(dihydrolipoyl)lysine S-acetyltransferase (MNXR15075_i), EC 2.3.1.12
   dihydrolipoylprotein + acetyl-CoA(4-) <=> CoA + [Dihydrolipoyllysine-residue acetyltransferase] S-acetyldihydrolipoyllysine  (intracellular)
   Genes: Xcel_2099 or Xcel_3221 or Xcel_1007 or Xcel_1076 or Xcel_2097 or Xcel_2098 or Xcel_2132 or Xcel_2352 or Xcel_3222 or Xcel_3223

10. R03270 (MNXR59470_i), EC 1.2.4.1
   H(+) + [Dihydrolipoyllysine-residue acetyltransferase] S-acetyldihydrolipoyllysine + Thiamine diphosphate <=> 2-Hydroxyethyl-ThPP + Enzyme N6-(lipoyl)lysine  (intracellular)
   Genes: Xcel_2097 or Xcel_2098 or Xcel_2132 or Xcel_3222 or Xcel_3223 or Xcel_1007 or Xcel_1076 or Xcel_2099 or Xcel_2352 or Xcel_3221

11. pyruvate:thiamin diphosphate acetaldehydetransferase (decarboxylating) (MNXR59103_i), EC 1.2.4.1, 2.2.1.6, 4.1.1.1
   H(+) + H(+) + pyruvate + Thiamine diphosphate <=> CO(2) + 2-Hydroxyethyl-ThPP  (intracellular)
   Genes: Xcel_2097 or Xcel_2098 or Xcel_2132 or Xcel_3222 or Xcel_3223 or Xcel_2385 or Xcel_2386 or Xcel_1007 or Xcel_1076 or Xcel_2099 or Xcel_2352 or Xcel_3221 or MetaCyc_GHA2_2135_MONOMER or MetaCyc_GHA2_3283_MONOMER

12. GTP:oxaloacetate carboxy-lyase (adding GTP;phosphoenolpyruvate-forming) (MNXR55831_i), EC 4.1.1.32
   H(+) + oxaloacetate + GTP <=> CO(2) + GDP(2-) + phosphoenolpyruvate  (intracellular)
   Genes: Xcel_0386 or Xcel_3285 or MetaCyc_GHA2_397_MONOMER

13. ITP:oxaloacetate carboxy-lyase (adding ITP; phosphoenolpyruvate-forming) (MNXR57656_i), EC 4.1.1.32, 4.1.1.49
   H(+) + CO(2) + phosphoenolpyruvate + IDP <=> ITP(3-) + oxaloacetate  (intracellular)
   Genes: Xcel_0386 or Xcel_3285

14. ATP:oxaloacetate carboxy-lyase (transphosphorylating;phosphoenolpyruvate-forming) (MNXR4383_i), EC 4.1.1.49
   CO(2) + ADP + phosphoenolpyruvate <=> ATP + oxaloacetate  (intracellular)
   Genes: Xcel_0386 or Xcel_3285

15. pyruvate:ferredoxin 2-oxidoreductase (CoA-acetylating) (MNXR56605_i), EC 1.2.7.-, 1.2.7.1
   H(+) + CO(2) + reduced ferredoxin + acetyl-CoA(4-) <=> CoA + oxidized ferredoxin + pyruvate  (intracellular)
   Genes: Xcel_1007 or Xcel_1076 or Xcel_1895 or Xcel_2097 or Xcel_2098 or Xcel_2099 or Xcel_2132 or Xcel_2352 or Xcel_3221 or Xcel_3222 or Xcel_3223

16. (S)-Lactate:NAD+ oxidoreductase (MNXR3215_i), EC 1.1.1.27
   H(+) + NADH(2-) + pyruvate <=> (S)-lactate + NAD(+)  (intracellular)
   Genes: Xcel_1257 or Xcel_1699 or MetaCyc_GHA2_1283_MONOMER

17. ethanol:NAD+ oxidoreductase (MNXR648_i), EC 1.1.1.1, 1.1.1.6, 1.1.1.71, 1.1.1.78
   H(+) + NADH(2-) + acetaldehyde <=> ethanol + NAD(+)  (intracellular)
   Genes: Xcel_2405 or MetaCyc_GHA2_905_MONOMER

18. Ethanol:NADP+ oxidoreductase (MNXR649_i), EC 1.1.1.1, 1.1.1.184, 1.1.1.191, 1.1.1.2, 1.1.1.21, 1.1.1.215, 1.1.1.263, 1.1.1.265, 1.1.1.283, 1.1.1.71, 1.1.1.72, 1.1.1.79, 1.1.1.91
   H(+) + NADPH + acetaldehyde <=> ethanol + NADP(+)  (intracellular)
   Genes: Xcel_2405

19. ethanol:cytochrome c oxidoreductase (MNXR59803_i), EC 1.1.2.8
   2 H(+) + 2 ferrocytochrome c + acetaldehyde <=> 2 ferricytochrome c + ethanol  (intracellular)
   Genes: Xcel_2405

20. ethanol:cytochrome c oxidoreductase (MNXR61040_i), EC 1.1.2.7
   2 H(+) + 2 a reduced cytochrome cL + acetaldehyde <=> ethanol + 2 Cytochrome cL  (intracellular)
   Genes: Xcel_2405

21. enzyme N6-(dihydrolipoyl)lysine:NAD+ oxidoreductase (MNXR60456_i), EC 1.8.1.4
   H(+) + NADH(2-) + Enzyme N6-(lipoyl)lysine <=> dihydrolipoylprotein + NAD(+)  (intracellular)
   Genes: Xcel_1007 or Xcel_1076 or Xcel_2352 or Xcel_2030 or Xcel_2487 or Xcel_2097 or Xcel_2098 or Xcel_2099 or Xcel_2132 or Xcel_3221 or Xcel_3222 or Xcel_3223

22. ATP:pyruvate 2-O-phosphotransferase (MNXR4545_i), EC 2.7.1.40
   pyruvate + ATP <=> H(+) + ADP + phosphoenolpyruvate  (intracellular)
   Genes: Xcel_1505 or Xcel_1158 or Xcel_2432 or MetaCyc_GHA2_1535_MONOMER

23. 2-phospho-D-glycerate hydro-lyase (phosphoenolpyruvate-forming) (MNXR1898_i), EC 4.2.1.11
   H2O + phosphoenolpyruvate <=> 2-phospho-D-glycerate  (intracellular)
   Genes: Xcel_2682 or MetaCyc_GHA2_2732_MONOMER

24. 2-Phospho-D-glycerate 2,3-phosphomutase (MNXR4195_i), EC 5.4.2.1, 5.4.2.4
   3-phospho-D-glycerate <=> 2-phospho-D-glycerate  (intracellular)
   Genes: Xcel_0116 or Xcel_0155 or Xcel_2083 or Xcel_2249 or Xcel_2433 or Xcel_2972 or MetaCyc_GHA2_119_MONOMER or MetaCyc_GHA2_158_MONOMER or MetaCyc_GHA2_454_MONOMER or MetaCyc_GHA2_2121_MONOMER or MetaCyc_GHA2_2292_MONOMER or MetaCyc_GHA2_2482_MONOMER or MetaCyc_GHA2_3026_MONOMER

25. ATP:D-fructose-6-phosphate 1-phosphotransferase (MNXR39694_i), EC 2.7.1.11
   H(+) + D-fructofuranose 1,6-bisphosphate(4-) + ADP <=> ATP + beta-D-fructofuranose 6-phosphate(2-)  (intracellular)
   Genes: Xcel_1514 or MetaCyc_GHA2_2036_MONOMER or MetaCyc_GHA2_1545_MONOMER

26. alpha-D-Glucose 6-phosphate ketol-isomerase (MNXR35757_i), EC 5.3.1.9
   beta-D-fructofuranose 6-phosphate(2-) <=> alpha-D-glucose 6-phosphate(2-)  (intracellular)
   Genes: Xcel_0183 or MetaCyc_GHA2_190_MONOMER

27. Protein-N(pai)-phosphohistidine:sugar N(pai)-phosphotransferase (MNXR15133_i), EC 2.7.1.69
   2 H(+) + alpha-D-glucose 6-phosphate(2-) + Protein histidine <=> D-glucopyranose + Protein N(pi)-phospho-L-histidine  (intracellular)
   Genes: Xcel_3203

28. Protein-N(pai)-phosphohistidine:sugar N(pai)-phosphotransferase (MNXR15929_i), EC 2.7.1.69
   2 H(+) + arbutin 6-phosphate + Protein histidine <=> hydroquinone O-beta-D-glucopyranoside + Protein N(pi)-phospho-L-histidine  (intracellular)
   Genes: Xcel_3203

29. Protein-N(pai)-phosphohistidine:sugar N(pai)-phosphotransferase (MNXR59641_i), EC 2.7.1.69
   2 H(+) + salicin-6-phosphate + Protein histidine <=> salicin + Protein N(pi)-phospho-L-histidine  (intracellular)
   Genes: Xcel_3203

30. alpha-D-Glucose 1-phosphate 1,6-phosphomutase (MNXR34277_i), EC 5.4.2.10, 5.4.2.2, 5.4.2.5, 5.4.2.6, 5.4.2.8
   alpha-D-glucose 6-phosphate(2-) <=> alpha-D-glucose 1-phosphate(2-)  (intracellular)
   Genes: Xcel_0168 or MetaCyc_GHA2_171_MONOMER or MetaCyc_GHA2_1023_MONOMER

31. alpha-D-Glucose 6-phosphate ketol-isomerase (MNXR6501_i), EC 5.1.3.15, 5.3.1.9
   alpha-D-glucose 6-phosphate(2-) <=> beta-D-glucose 6-phosphate(2-)  (intracellular)
   Genes: Xcel_0183

32. D-glucose-6-phosphate aldose-ketose-isomerase (MNXR31472_i), EC 5.3.1.9
   beta-D-fructofuranose 6-phosphate(2-) <=> beta-D-glucose 6-phosphate(2-)  (intracellular)
   Genes: Xcel_0183 or MetaCyc_GHA2_190_MONOMER

33. ATP:beta-D-glucose 6-phosphotransferase (MNXR5673_i), EC 2.7.1.1, 2.7.1.2
   H(+) + beta-D-glucose 6-phosphate(2-) + ADP <=> beta-D-glucose + ATP  (intracellular)
   Genes: Xcel_2002 or Xcel_2121 or Xcel_0657 or Xcel_2049 or MetaCyc_GHA2_2039_MONOMER

34. Polyphosphate:D-glucose 6-phosphotransferase (MNXR14975_i), EC 2.7.1.63
   beta-D-glucose + an oligophosphate <=> an oligophosphate + beta-D-glucose 6-phosphate(2-)  (intracellular)
   Genes: Xcel_0657 or Xcel_2049 or Xcel_2002 or Xcel_2121

35. Polyphosphate:D-glucose 6-phosphotransferase (MNXR14977_i), EC 2.7.1.63
   an oligophosphate + alpha-D-glucose <=> an oligophosphate + alpha-D-glucose 6-phosphate(2-)  (intracellular)
   Genes: Xcel_0657 or Xcel_2049 or Xcel_2002 or Xcel_2121

36. ATP:alpha-D-glucose 6-phosphotransferase (MNXR14890_i), EC 2.7.1.1, 2.7.1.2
   H(+) + alpha-D-glucose 6-phosphate(2-) + ADP <=> ATP + alpha-D-glucose  (intracellular)
   Genes: Xcel_2002 or Xcel_2121 or Xcel_0657 or Xcel_2049

37. alpha-D-Glucose 6-phosphate phosphohydrolase (MNXR14892_i), EC 3.1.3.9
   H2O + alpha-D-glucose 6-phosphate(2-) <=> phosphate + alpha-D-glucose  (intracellular)
   Genes: Xcel_0657 or Xcel_2002 or Xcel_2049 or Xcel_2121

38. ADP:D-glucose 6-phosphotransferase (MNXR18584_i), EC 2.7.1.147
   H(+) + AMP + alpha-D-glucose 6-phosphate(2-) <=> ADP + alpha-D-glucose  (intracellular)
   Genes: Xcel_0657 or Xcel_2002 or Xcel_2049 or Xcel_2121

39. D-glucose 1-epimerase (MNXR6549_i), EC 5.1.3.3
   beta-D-glucose <=> alpha-D-glucose  (intracellular)
   Genes: MetaCyc_GHA2_2539_MONOMER

40. ADP:D-glucose 6-phosphotransferase (MNXR18585_i), EC 2.7.1.147
   H(+) + AMP + beta-D-glucose 6-phosphate(2-) <=> beta-D-glucose + ADP  (intracellular)
   Genes: Xcel_0657 or Xcel_2002 or Xcel_2049 or Xcel_2121

41. D-Fructose-1,6-bisphosphate 1-phosphohydrolase (MNXR39683_i), EC 3.1.3.11
   H2O + D-fructofuranose 1,6-bisphosphate(4-) <=> beta-D-fructofuranose 6-phosphate(2-) + phosphate  (intracellular)
   Genes: Xcel_1514

42. ADP:D-fructose-6-phosphate 1-phosphotransferase (MNXR39702_i), EC 2.7.1.146
   H(+) + AMP + D-fructofuranose 1,6-bisphosphate(4-) <=> ADP + beta-D-fructofuranose 6-phosphate(2-)  (intracellular)
   Genes: Xcel_1514

43. ATP:3-phospho-D-glycerate 1-phosphotransferase (MNXR4189_i), EC 2.7.2.3
   3-phosphonato-D-glyceroyl phosphate(4-) + ADP <=> 3-phospho-D-glycerate + ATP  (intracellular)
   Genes: Xcel_1549 or MetaCyc_GHA2_1580_MONOMER

Genes: Xcel_0078, Xcel_3142, MetaCyc_GHA2_81_MONOMER, MetaCyc_GHA2_2194_MONOMER, MetaCyc_GHA2_2202_MONOMER, MetaCyc_GHA2_3201_MONOMER, Xcel_0913, MetaCyc_GHA2_707_MONOMER, MetaCyc_GHA2_931_MONOMER, MetaCyc_GHA2_1254_MONOMER, MetaCyc_GHA2_2666_MONOMER, Xcel_2405, MetaCyc_GHA2_905_MONOMER, Xcel_2097, Xcel_2098, Xcel_2132, Xcel_3222, Xcel_3223, Xcel_2385, Xcel_2386, Xcel_1007, Xcel_1076, Xcel_2099, Xcel_2352, Xcel_3221, MetaCyc_GHA2_2135_MONOMER, MetaCyc_GHA2_3283_MONOMER, Xcel_1257, Xcel_1699, MetaCyc_GHA2_1283_MONOMER, Xcel_1505, Xcel_1158, Xcel_2432, MetaCyc_GHA2_1535_MONOMER, Xcel_2682, MetaCyc_GHA2_2732_MONOMER, Xcel_0116, Xcel_0155, Xcel_2083, Xcel_2249, Xcel_2433, Xcel_2972, MetaCyc_GHA2_119_MONOMER, MetaCyc_GHA2_158_MONOMER, MetaCyc_GHA2_454_MONOMER, MetaCyc_GHA2_2121_MONOMER, MetaCyc_GHA2_2292_MONOMER, MetaCyc_GHA2_2482_MONOMER, MetaCyc_GHA2_3026_MONOMER, Xcel_1548, MetaCyc_GHA2_1579_MONOMER, MetaCyc_GHA2_2346_MONOMER, Xcel_1550, MetaCyc_GHA2_1581_MONOMER, Xcel_1514, MetaCyc_GHA2_2036_MONOMER, MetaCyc_GHA2_1545_MONOMER, Xcel_3203, Xcel_0183, MetaCyc_GHA2_190_MONOMER, Xcel_0168, MetaCyc_GHA2_171_MONOMER, MetaCyc_GHA2_1023_MONOMER, Xcel_2002, Xcel_2121, Xcel_0657, Xcel_2049, MetaCyc_GHA2_2039_MONOMER, Xcel_2030, Xcel_2487, Xcel_1549, MetaCyc_GHA2_1580_MONOMER, Xcel_0386, Xcel_3285, MetaCyc_GHA2_397_MONOMER, Xcel_0318, MetaCyc_GHA2_328_MONOMER, Xcel_1895, MetaCyc_GHA2_2539_MONOMER